105841.48 (emmamglass/ProbioticsAndWomensHealth): Cyanoamino acid metabolism
Organism: Anaerostipes caccae
4 reactions and 2 genes.
The model file names no subsystems; reactions are grouped by the subsystem or pathway that their identifiers have in BiGG, VMH, KEGG or MetaCyc, so a group may be only a fragment of its pathway.
Identifiers like gms:SOIL9_79060 are KEGG genes, often of other species, which seem to stand in for this genome's matching genes.

1. alpha-Aminopropiononitrile aminohydrolase (rxn15410_c), EC 3.5.5.1
   alpha-Aminopropiononitrile + 2 H2O + H+ <-> D-Alanine + NH3  (cytosol)
   Genes: gms:SOIL9_79060

2. gamma-Amino-gamma-cyanobutanoate aminohydrolase (rxn15274_c), EC 3.5.5.1
   4-Amino-4-cyanobutanoic acid + 2 H2O <-> D-Glutamate + NH3  (cytosol)
   Genes: gms:SOIL9_79060

3. (R)-Prunasin beta-D-glucohydrolase (rxn15343_c), EC 3.2.1.118
   H2O + (R)-Prunasin <-> Mandelonitrile + ALPHA-D-GLUCOSE  (cytosol)
   Genes: noa:BKM31_32915

4. amygdalin beta-glucosidase (rxn15387_c), EC 3.2.1.117
   (R)-Prunasin + ALPHA-D-GLUCOSE <-> (R)-Amygdalin + H2O  (cytosol)
   Genes: noa:BKM31_32915